# Biosynthesis of amino acids - Candidatus Pelagibacter sp. RS39
KEGG pathway pela01230
Organism: Candidatus Pelagibacter sp. RS39 (Prokaryotes > Bacteria > Alphaproteobacteria > Pelagibacter)
Derived from the reference map by orthology, which does not show that the pathway is active here.
Only part of this genome's gene assignments is listed here.
Class: Pathway map

This map presents a modular architecture of the biosynthesis pathways of twenty amino acids, which may be viewed as consisting of the core part and its extensions. The core part is the KEGG module for conversion of three-carbon compounds from glyceraldehyde-3P to pyruvate, together with the pathways around serine and glycine. This KEGG module is the most conserved one in the KEGG MODULE database and is found in almost all the completely sequenced genomes. The extensions are the pathways containing the reaction modules RM001, RM033, RM032, and RM002 for biosynthesis of branched-chain amino acids (left) and basic amino acids (bottom), and the pathways for biosynthesis of histidine and aromatic amino acids (top right). It is interesting to note that the so-called essential amino acids that cannot be synthesized in human and other organisms generally appear in these extensions. Furthermore, the bottom extension of basic amino acids appears to be most divergent containing multiple pathways for lysine biosynthesis and multiple gene sets for arginine biosynthesis.

Threonine biosynthesis, aspartate => homoserine => threonine (module M00018, partly present)
1. L-Aspartate => 4-Phospho-L-aspartate. ATP + L-Aspartate <=> ADP + 4-Phospho-L-aspartate (R00480, EC 2.7.2.4). Catalysed by aspartate kinase: B5L73_01325.
2. 4-Phospho-L-aspartate => L-Aspartate 4-semialdehyde. L-Aspartate 4-semialdehyde + Orthophosphate + NADP+ <=> 4-Phospho-L-aspartate + NADPH + H+ (R02291, EC 1.2.1.11). Catalysed by aspartate-semialdehyde dehydrogenase: B5L73_06360.
3. L-Aspartate 4-semialdehyde => L-Homoserine. Reaction R01773 or R01775.
4. L-Homoserine => O-Phospho-L-homoserine. ATP + L-Homoserine <=> ADP + O-Phospho-L-homoserine (R01771, EC 2.7.1.39). Catalysed by homoserine kinase type II: B5L73_05790.
5. O-Phospho-L-homoserine => L-Threonine. Reaction R01466.

Further reactions
- meso-2,6-Diaminoheptanedioate => L-Lysine. meso-2,6-Diaminoheptanedioate <=> L-Lysine + CO2 (R00451, EC 4.1.1.20). Catalysed by diaminopimelate decarboxylase: B5L73_00760.
- N-Acetyl-L-citrulline => L-Citrulline. N-Acetyl-L-citrulline + H2O <=> Acetate + L-Citrulline (R09107, EC 3.5.1.16). Catalysed by acetylornithine deacetylase: B5L73_02190.
- Phosphoenolpyruvate + D-Erythrose 4-phosphate => 2-Dehydro-3-deoxy-D-arabino-heptonate 7-phosphate. Phosphoenolpyruvate + D-Erythrose 4-phosphate + H2O <=> 2-Dehydro-3-deoxy-D-arabino-heptonate 7-phosphate + Orthophosphate (R01826, EC 2.5.1.54). Catalysed by 3-deoxy-7-phosphoheptulonate synthase: B5L73_04275.
- D-Glyceraldehyde 3-phosphate <=> 3-Phospho-D-glyceroyl phosphate. D-Glyceraldehyde 3-phosphate + Orthophosphate + NAD+ <=> 3-Phospho-D-glyceroyl phosphate + NADH + H+ (R01061, EC 1.2.1.12). Catalysed by glyceraldehyde 3-phosphate dehydrogenase (phosphorylating): B5L73_01785.
- 3-Phospho-D-glyceroyl phosphate <=> 3-Phospho-D-glycerate. ATP + 3-Phospho-D-glycerate <=> ADP + 3-Phospho-D-glyceroyl phosphate (R01512, EC 2.7.2.3). Catalysed by phosphoglycerate kinase: B5L73_01780.
- 3-Phospho-D-glycerate <=> 2-Phospho-D-glycerate. 2-Phospho-D-glycerate <=> 3-Phospho-D-glycerate (R01518, EC 5.4.2.11). Catalysed by 2,3-bisphosphoglycerate-dependent phosphoglycerate mutase: gpmA (B5L73_06105).
- Chorismate => Anthranilate. Chorismate + Ammonia <=> Anthranilate + Pyruvate + H2O (R00985, EC 4.1.3.27). Catalysed by anthranilate synthase component II: B5L73_03140.
- Chorismate => Anthranilate. Chorismate + L-Glutamine <=> Anthranilate + Pyruvate + L-Glutamate (R00986, EC 4.1.3.27). Catalysed by anthranilate synthase component II: B5L73_03140.
- N-Acetylornithine => L-Ornithine. N-Acetylornithine + H2O <=> Acetate + L-Ornithine (R00669, EC 3.5.1.16). Catalysed by acetylornithine deacetylase: B5L73_02190.
- D-Erythrose 4-phosphate + D-Fructose 6-phosphate <=> Sedoheptulose 7-phosphate + D-Glyceraldehyde 3-phosphate. Sedoheptulose 7-phosphate + D-Glyceraldehyde 3-phosphate <=> D-Erythrose 4-phosphate + D-Fructose 6-phosphate (R08575, EC 2.2.1.2). Catalysed by transaldolase: B5L73_01715.
- D-Ribulose 5-phosphate <=> D-Ribose 5-phosphate. D-Ribose 5-phosphate <=> D-Ribulose 5-phosphate (R01056, EC 5.3.1.6). Catalysed by ribose 5-phosphate isomerase B: B5L73_03730.
- Oxaloacetate + Acetyl-CoA => Citrate. Citrate + CoA <=> Acetyl-CoA + H2O + Oxaloacetate (R00351, EC 2.3.3.5). Catalysed by 2-methylcitrate synthase: B5L73_04305.
- L-Glutamine => L-Glutamate. 2 L-Glutamate + NADP+ <=> L-Glutamine + 2-Oxoglutarate + NADPH + H+ (R00114, EC 1.4.1.13). Catalysed by glutamate synthase (NADPH) small chain: B5L73_00870.
- Glycine <=> L-Serine. 5,10-Methylenetetrahydrofolate + Glycine + H2O <=> Tetrahydrofolate + L-Serine (R00945, EC 2.1.2.1). Catalysed by glycine hydroxymethyltransferase: glyA (B5L73_03725).

Modules complete in this genome
- Shikimate pathway, phosphoenolpyruvate + erythrose-4P => chorismate (M00022)
- Tryptophan biosynthesis, chorismate => tryptophan (M00023)
- Citrate cycle, first carbon oxidation, oxaloacetate => 2-oxoglutarate (M00010)
- Pentose phosphate pathway, non-oxidative phase, fructose-6P => ribose-5P (M00007)
- Lysine biosynthesis, succinyl-DAP pathway, aspartate => lysine (M00016)
